# Biosynthesis of cofactors - Pyrobaculum aerophilum
KEGG pathway pai01240
Organism: Pyrobaculum aerophilum (Prokaryotes > Archaea > Thermoproteota > Pyrobaculum)
Derived from the reference map by orthology, which does not show that the pathway is active here.
Class: Pathway map

Coenzyme A biosynthesis, archaea, 2-oxoisovalerate => 4-phosphopantoate => CoA (module M00914, complete in this genome)
1. 3-Methyl-2-oxobutanoic acid => 2-Dehydropantoate. 5,10-Methylenetetrahydrofolate + 3-Methyl-2-oxobutanoic acid + H2O <=> Tetrahydrofolate + 2-Dehydropantoate (R01226, EC 2.1.2.11). Catalysed by 3-methyl-2-oxobutanoate hydroxymethyltransferase: PAE3410.
2. 2-Dehydropantoate => (R)-Pantoate. (R)-Pantoate + NADP+ <=> 2-Dehydropantoate + NADPH + H+ (R02472, EC 1.1.1.169). Catalysed by 2-dehydropantoate 2-reductase: PAE3409.
3. (R)-Pantoate => (R)-4-Phosphopantoate. ATP + (R)-Pantoate <=> ADP + (R)-4-Phosphopantoate (R09378, EC 2.7.1.169). Catalysed by pantoate kinase: PAE3407.
4. (R)-4-Phosphopantoate => D-4'-Phosphopantothenate. ATP + (R)-4-Phosphopantoate + beta-Alanine <=> AMP + Diphosphate + D-4'-Phosphopantothenate (R09379, EC 6.3.2.36). Catalysed by 4-phosphopantoate---beta-alanine ligase: PAE3406.
5. D-4'-Phosphopantothenate => (R)-4'-Phosphopantothenoyl-L-cysteine. CTP + D-4'-Phosphopantothenate + L-Cysteine <=> CMP + Diphosphate + (R)-4'-Phosphopantothenoyl-L-cysteine (R04231, EC 6.3.2.5). Catalysed by phosphopantothenoylcysteine decarboxylase / phosphopantothenate---cysteine ligase: PAE1204.
6. (R)-4'-Phosphopantothenoyl-L-cysteine => Pantetheine 4'-phosphate. (R)-4'-Phosphopantothenoyl-L-cysteine <=> Pantetheine 4'-phosphate + CO2 (R03269, EC 4.1.1.36). Catalysed by phosphopantothenoylcysteine decarboxylase / phosphopantothenate---cysteine ligase: PAE1204.
7. Pantetheine 4'-phosphate => Dephospho-CoA. ATP + Pantetheine 4'-phosphate <=> Diphosphate + Dephospho-CoA (R03035, EC 2.7.7.3). Catalysed by pantetheine-phosphate adenylyltransferase: PAE0887.
8. Dephospho-CoA => CoA. GTP + Dephospho-CoA <=> GDP + CoA (R12608, EC 2.7.1.237). Catalysed by GTP-dependent dephospho-CoA kinase: PAE3284.

De novo pyrimidine biosynthesis, glutamine (+ PRPP) => UMP (module M00051, complete in this genome)
1. L-Glutamine => Carbamoyl phosphate. 2 ATP + L-Glutamine + HCO3- + H2O <=> 2 ADP + Orthophosphate + L-Glutamate + Carbamoyl phosphate (R00575, EC 6.3.5.5). Catalysed by carbamoyl-phosphate synthase large subunit: PAE0947; carbamoyl-phosphate synthase small subunit: PAE0946.
2. Carbamoyl phosphate => N-Carbamoyl-L-aspartate. Carbamoyl phosphate + L-Aspartate <=> Orthophosphate + N-Carbamoyl-L-aspartate (R01397, EC 2.1.3.2). Catalysed by aspartate carbamoyltransferase catalytic subunit: PAE0770; aspartate carbamoyltransferase regulatory subunit: PAE3265.
3. N-Carbamoyl-L-aspartate => (S)-Dihydroorotate. (S)-Dihydroorotate + H2O <=> N-Carbamoyl-L-aspartate (R01993, EC 3.5.2.3). Catalysed by dihydroorotase: PAE0322.
4. (S)-Dihydroorotate => Orotate. (S)-Dihydroorotate + Fumarate <=> Orotate + Succinate (R01867, EC 1.3.98.1). Catalysed by dihydroorotate dehydrogenase (fumarate): PAE3263.
5. Orotate + 5-Phospho-alpha-D-ribose 1-diphosphate => Orotidine 5'-phosphate. Orotidine 5'-phosphate + Diphosphate <=> Orotate + 5-Phospho-alpha-D-ribose 1-diphosphate (R01870, EC 2.4.2.10). Catalysed by orotate phosphoribosyltransferase: PAE3264.
6. Orotidine 5'-phosphate => UMP. Orotidine 5'-phosphate <=> UMP + CO2 (R00965, EC 4.1.1.23). Catalysed by orotidine-5'-phosphate decarboxylase: PAE0768.

Pyrimidine ribonucleotide biosynthesis, UMP => UDP/UTP,CDP/CTP (module M00052, complete in this genome)
1. UMP <=> UDP. ATP + UMP <=> ADP + UDP (R00158, EC 2.7.4.22). Catalysed by uridylate kinase: PAE3159.
2. UDP <=> UTP. ATP + UDP <=> ADP + UTP (R00156, EC 2.7.4.6). Catalysed by nucleoside-diphosphate kinase: PAE1561.
3. UTP => CTP. ATP + UTP + Ammonia <=> ADP + Orthophosphate + CTP (R00571, EC 6.3.4.2). Catalysed by CTP synthase: PAE3518. Alternatively: ATP + UTP + L-Glutamine + H2O <=> ADP + Orthophosphate + CTP + L-Glutamate (R00573, EC 6.3.4.2). Catalysed by CTP synthase: PAE3518.
4. CTP <=> CDP. ATP + CDP <=> ADP + CTP (R00570, EC 2.7.4.6). Catalysed by nucleoside-diphosphate kinase: PAE1561.

Molybdenum cofactor biosynthesis, GTP => molybdenum cofactor (module M00880, complete in this genome)
1. GTP => (8S)-3',8-Cyclo-7,8-dihydroguanosine 5'-triphosphate. GTP + S-Adenosyl-L-methionine + Reduced acceptor <=> (8S)-3',8-Cyclo-7,8-dihydroguanosine 5'-triphosphate + 5'-Deoxyadenosine + L-Methionine + Acceptor (R09394, EC 4.1.99.22). Catalysed by GTP 3',8-cyclase: PAE0814.
2. (8S)-3',8-Cyclo-7,8-dihydroguanosine 5'-triphosphate => Precursor Z. (8S)-3',8-Cyclo-7,8-dihydroguanosine 5'-triphosphate + H2O <=> Precursor Z + Diphosphate (R11372, EC 4.6.1.17). Catalysed by cyclic pyranopterin monophosphate synthase: PAE0799.
3. Precursor Z => Molybdopterin. Precursor Z + 2 Thiocarboxy-[sulfur-carrier protein] <=> Molybdopterin + 2 Sulfur-carrier protein (R09395, EC 2.8.1.12). Catalysed by MoaE-MoaD fusion protein: PAE0727.
4. Molybdopterin => Adenylated molybdopterin. ATP + Molybdopterin <=> Diphosphate + Adenylated molybdopterin (R09726, EC 2.7.7.75). Catalysed by molybdopterin adenylyltransferase: PAE0969.
5. Adenylated molybdopterin => Molybdoenzyme molybdenum cofactor. Adenylated molybdopterin + Molybdate <=> Molybdoenzyme molybdenum cofactor + AMP + H2O (R09735, EC 2.10.1.1). Catalysed by molybdopterin molybdotransferase: PAE3048, PAE3465, PAE3466.

Thiamine biosynthesis, archaea, AIR (+ NAD+) => TMP/TPP (module M00896, complete in this genome)
1. Glycine + NAD+ => ADP-5-ethyl-4-methylthiazole-2-carboxylate. NAD+ + Glycine + Hydrogen sulfide <=> Nicotinamide + ADP-5-ethyl-4-methylthiazole-2-carboxylate + 3 H2O (R12026, EC 2.4.2.59). Catalysed by sulfide-dependent adenosine diphosphate thiazole synthase: PAE0175.
2. ADP-5-ethyl-4-methylthiazole-2-carboxylate => 2-(2-Carboxy-4-methylthiazol-5-yl)ethyl phosphate. Reaction R10711. No gene is listed for this step.
3. New starting compound: Aminoimidazole ribotide => 4-Amino-2-methyl-5-(phosphooxymethyl)pyrimidine. Aminoimidazole ribotide + S-Adenosyl-L-methionine <=> 4-Amino-2-methyl-5-(phosphooxymethyl)pyrimidine + 5'-Deoxyadenosine + L-Methionine + Formate + CO (R03472, EC 4.1.99.17). Catalysed by phosphomethylpyrimidine synthase: PAE0333.
4. 4-Amino-2-methyl-5-(phosphooxymethyl)pyrimidine => 4-Amino-5-hydroxymethyl-2-methylpyrimidine diphosphate. ATP + 4-Amino-2-methyl-5-(phosphooxymethyl)pyrimidine <=> ADP + 4-Amino-5-hydroxymethyl-2-methylpyrimidine diphosphate (R04509, EC 2.7.4.7). Catalysed by hydroxymethylpyrimidine kinase / phosphomethylpyrimidine kinase / thiamine-phosphate diphosphorylase: PAE2535.
5. 4-Amino-5-hydroxymethyl-2-methylpyrimidine diphosphate + 2-(2-Carboxy-4-methylthiazol-5-yl)ethyl phosphate => Thiamin monophosphate. 4-Amino-5-hydroxymethyl-2-methylpyrimidine diphosphate + 2-(2-Carboxy-4-methylthiazol-5-yl)ethyl phosphate <=> Thiamin monophosphate + Diphosphate + CO2 (R10712, EC 2.5.1.3). Catalysed by hydroxymethylpyrimidine kinase / phosphomethylpyrimidine kinase / thiamine-phosphate diphosphorylase: PAE2535.
6. Thiamin monophosphate => Thiamin diphosphate. ATP + Thiamin monophosphate <=> ADP + Thiamin diphosphate (R00617, EC 2.7.4.16). Catalysed by thiamine-monophosphate kinase: PAE1022, PAE1024.

Adenine ribonucleotide biosynthesis, IMP => ADP,ATP (module M00049, complete in this genome)
1. IMP => N6-(1,2-Dicarboxyethyl)-AMP. GTP + IMP + L-Aspartate <=> GDP + Orthophosphate + N6-(1,2-Dicarboxyethyl)-AMP (R01135, EC 6.3.4.4). Catalysed by adenylosuccinate synthase: PAE0974.
2. N6-(1,2-Dicarboxyethyl)-AMP => AMP. N6-(1,2-Dicarboxyethyl)-AMP <=> Fumarate + AMP (R01083, EC 4.3.2.2). Catalysed by adenylosuccinate lyase: PAE0972.
3. AMP => ADP. ATP + AMP <=> 2 ADP (R00127, EC 2.7.4.3). Catalysed by adenylate kinase: PAE1681, PAE2951; adenylate kinase: PAE2972.
4. ADP => ATP. ATP + NDP <=> ADP + Nucleoside triphosphate (R00331, EC 2.7.4.6). Catalysed by nucleoside-diphosphate kinase: PAE1561.

Lipoic acid biosynthesis, plants and bacteria, octanoyl-ACP => dihydrolipoyl-E2/H (module M00881, complete in this genome)
1. Octanoyl-[acp] => [Lipoyl-carrier protein E2]-N6-octanoyl-L-lysine. Octanoyl-[acp] + Lipoyl-carrier protein E2 <=> [Lipoyl-carrier protein E2]-N6-octanoyl-L-lysine + Acyl-carrier protein (R12427, EC 2.3.1.181). Catalysed by lipoyl(octanoyl) transferase: PAE2651.
2. [Lipoyl-carrier protein E2]-N6-octanoyl-L-lysine => Enzyme N6-(dihydrolipoyl)lysine. [Lipoyl-carrier protein E2]-N6-octanoyl-L-lysine + [Fe-S] cluster scaffold protein carrying a [4Fe-4S]2+ cluster + 2 S-Adenosyl-L-methionine + 2 Reduced [2Fe-2S] ferredoxin + 8 H+ <=> Enzyme N6-(dihydrolipoyl)lysine + [Fe-S] cluster scaffold protein + 2 Hydrogen sulfide + 4 Fe2+ + 2 L-Methionine + 2 5'-Deoxyadenosine + 2 Oxidized [2Fe-2S] ferredoxin (R12423, EC 2.8.1.8). Catalysed by lipoyl synthase: PAE2643.
3. From the substrate of step 1: Octanoyl-[acp] => [Glycine cleavage system H]-N6-octanoyl-L-lysine. Octanoyl-[acp] + Glycine cleavage system H <=> [Glycine cleavage system H]-N6-octanoyl-L-lysine + Acyl-carrier protein (R12428, EC 2.3.1.181). Catalysed by lipoyl(octanoyl) transferase: PAE2651.
4. [Glycine cleavage system H]-N6-octanoyl-L-lysine => Dihydrolipoylprotein. [Glycine cleavage system H]-N6-octanoyl-L-lysine + [Fe-S] cluster scaffold protein carrying a [4Fe-4S]2+ cluster + 2 S-Adenosyl-L-methionine + 2 Reduced [2Fe-2S] ferredoxin + 8 H+ <=> Dihydrolipoylprotein + [Fe-S] cluster scaffold protein + 2 Hydrogen sulfide + 4 Fe2+ + 2 L-Methionine + 2 5'-Deoxyadenosine + 2 Oxidized [2Fe-2S] ferredoxin (R12424, EC 2.8.1.8). Catalysed by lipoyl synthase: PAE2643.

Cobalamin biosynthesis, anaerobic, uroporphyrinogen III => sirohydrochlorin => cobyrinate a,c-diamide (module M00924, partly present)
1. Uroporphyrinogen III => Precorrin 2. 2 S-Adenosyl-L-methionine + Uroporphyrinogen III <=> 2 S-Adenosyl-L-homocysteine + Precorrin 2 (R03194, EC 2.1.1.107). Catalysed by uroporphyrin-III C-methyltransferase: PAE0590, PAE2573, PAE3601.
2. Precorrin 2 => Sirohydrochlorin. Precorrin 2 + NAD+ <=> Sirohydrochlorin + NADH + H+ (R03947, EC 1.3.1.76). Catalysed by precorrin-2 dehydrogenase: PAE0585.
3. Sirohydrochlorin => Cobalt-sirohydrochlorin. Reaction R05807. No gene is listed for this step.
4. Cobalt-sirohydrochlorin => Cobalt-factor III. Cobalt-sirohydrochlorin + S-Adenosyl-L-methionine <=> Cobalt-factor III + S-Adenosyl-L-homocysteine (R05808, EC 2.1.1.151). Catalysed by precorrin-2/cobalt-factor-2 C20-methyltransferase: PAE0348.
5. Cobalt-factor III => Cobalt-precorrin 4. S-Adenosyl-L-methionine + Cobalt-factor III + Reduced acceptor <=> S-Adenosyl-L-homocysteine + Cobalt-precorrin 4 + Acceptor (R11580, EC 2.1.1.272). Catalysed by precorrin-3B C17-methyltransferase / cobalt-factor III methyltransferase: PAE0344.
6. Cobalt-precorrin 4 => Cobalt-precorrin 5A. Cobalt-precorrin 4 + S-Adenosyl-L-methionine <=> Cobalt-precorrin 5A + S-Adenosyl-L-homocysteine (R05810, EC 2.1.1.271). Catalysed by precorrin-4/cobalt-precorrin-4 C11-methyltransferase: PAE0349.
7. Cobalt-precorrin 5A => Cobalt-precorrin 5B. Cobalt-precorrin 5A + H2O <=> Cobalt-precorrin 5B + Acetaldehyde (R07772, EC 3.7.1.12). Catalysed by cobalt-precorrin 5A hydrolase: PAE0339.
8. Cobalt-precorrin 5B => Cobalt-precorrin 6. Cobalt-precorrin 5B + S-Adenosyl-L-methionine <=> Cobalt-precorrin 6 + S-Adenosyl-L-homocysteine (R07773, EC 2.1.1.195). Catalysed by cobalt-precorrin-5B (C1)-methyltransferase: (cbiD), PAE0346.
9. Cobalt-precorrin 6 => Cobalt-dihydro-precorrin 6. Reaction R05812. No gene is listed for this step.
10. Cobalt-dihydro-precorrin 6 => Cobalt-precorrin 7. Cobalt-dihydro-precorrin 6 + S-Adenosyl-L-methionine <=> Cobalt-precorrin 7 + S-Adenosyl-L-homocysteine + CO2 (R07774, EC 2.1.1.196). Catalysed by cobalt-precorrin-6B (C15)-methyltransferase: PAE0347.
11. Cobalt-precorrin 7 => Cobalt-precorrin 8. Cobalt-precorrin 7 + S-Adenosyl-L-methionine <=> Cobalt-precorrin 8 + S-Adenosyl-L-homocysteine (R07775, EC 2.1.1.289). Catalysed by cobalt-precorrin-7 (C5)-methyltransferase: PAE0340.
12. Cobalt-precorrin 8 <=> Cobyrinate (R05814, EC 5.4.99.60). Catalysed by precorrin-8X/cobalt-precorrin-8 methylmutase: PAE0343.
13. Cobyrinate => Cob(II)yrinate a,c diamide. Cobyrinate + 2 L-Glutamine + 2 ATP + 2 H2O <=> Cob(II)yrinate a,c diamide + 2 L-Glutamate + 2 ADP + 2 Orthophosphate (R05815, EC 6.3.5.11). Catalysed by cobyrinic acid a,c-diamide synthase: PAE2587.

Siroheme biosynthesis, glutamyl-tRNA => siroheme (module M00846, partly present)
1. L-Glutamyl-tRNA(Glu) => (S)-4-Amino-5-oxopentanoate. L-Glutamyl-tRNA(Glu) + NADPH + H+ <=> (S)-4-Amino-5-oxopentanoate + tRNA(Glu) + NADP+ (R04109, EC 1.2.1.70). Catalysed by glutamyl-tRNA reductase: PAE0601.
2. (S)-4-Amino-5-oxopentanoate => 5-Aminolevulinate. 5-Aminolevulinate <=> (S)-4-Amino-5-oxopentanoate (R02272, EC 5.4.3.8). Catalysed by glutamate-1-semialdehyde 2,1-aminomutase: PAE0594.
3. 5-Aminolevulinate => Porphobilinogen. 2 5-Aminolevulinate <=> Porphobilinogen + 2 H2O (R00036, EC 4.2.1.24). Catalysed by porphobilinogen synthase: PAE0583.
4. Porphobilinogen => Hydroxymethylbilane. 4 Porphobilinogen + H2O <=> Hydroxymethylbilane + 4 Ammonia (R00084, EC 2.5.1.61). Catalysed by hydroxymethylbilane synthase: PAE0580.
5. Hydroxymethylbilane => Uroporphyrinogen III. Hydroxymethylbilane <=> Uroporphyrinogen III + H2O (R03165, EC 4.2.1.75). Catalysed by uroporphyrinogen-III synthase: PAE0589, PAE2593, PAE2594.
6. Uroporphyrinogen III => Precorrin 2. Reaction R03194 (PAE0590, PAE2573, PAE3601), as in step 1 of module M00924.
7. Precorrin 2 => Sirohydrochlorin. Reaction R03947 (PAE0585), as in step 2 of module M00924.
8. Sirohydrochlorin => Siroheme. Reaction R02864. No gene is listed for this step.

Cobalamin biosynthesis, aerobic, uroporphyrinogen III => precorrin 2 => cobyrinate a,c-diamide (module M00925, partly present)
1. Uroporphyrinogen III => Precorrin 2. Reaction R03194 (PAE0590, PAE2573, PAE3601), as in step 1 of module M00924.
2. Precorrin 2 => Precorrin 3A. S-Adenosyl-L-methionine + Precorrin 2 <=> S-Adenosyl-L-homocysteine + Precorrin 3A + H+ (R03948, EC 2.1.1.130). Catalysed by precorrin-2/cobalt-factor-2 C20-methyltransferase: PAE0348.
3. Precorrin 3A => Precorrin 3B. Reaction R05217. No gene is listed for this step.
4. Precorrin 3B => Precorrin 4. S-Adenosyl-L-methionine + Precorrin 3B <=> S-Adenosyl-L-homocysteine + Precorrin 4 (R05180, EC 2.1.1.131). Catalysed by precorrin-3B C17-methyltransferase / cobalt-factor III methyltransferase: PAE0344.
5. Precorrin 4 => Precorrin 5. S-Adenosyl-L-methionine + Precorrin 4 <=> S-Adenosyl-L-homocysteine + Precorrin 5 (R05181, EC 2.1.1.133). Catalysed by precorrin-4/cobalt-precorrin-4 C11-methyltransferase: PAE0349.
6. Precorrin 5 => Precorrin 6X. Reaction R05219. No gene is listed for this step.
7. Precorrin 6X => Precorrin 6Y. Reaction R05150. No gene is listed for this step.
8. Precorrin 6Y => Precorrin 8X. Reaction R05149. No gene is listed for this step.
9. Precorrin 8X <=> Hydrogenobyrinate (R05177, EC 5.4.99.61). Catalysed by precorrin-8X/cobalt-precorrin-8 methylmutase: PAE0343.
10. Hydrogenobyrinate => Hydrogenobyrinate a,c diamide. Hydrogenobyrinate + 2 L-Glutamine + 2 ATP + 2 H2O <=> Hydrogenobyrinate a,c diamide + 2 Orthophosphate + 2 L-Glutamate + 2 ADP (R05224, EC 6.3.5.9). Catalysed by cobyrinic acid a,c-diamide synthase: PAE2587.
11. Hydrogenobyrinate a,c diamide => Cob(II)yrinate a,c diamide. Reaction R05227. No gene is listed for this step.

Riboflavin biosynthesis, fungi, GTP => riboflavin/FMN/FAD (module M00911, partly present)
1. GTP => 2,5-Diamino-6-(5-phospho-D-ribosylamino)pyrimidin-4(3H)-one. Reaction R00425. No gene is listed for this step.
2. 2,5-Diamino-6-(5-phospho-D-ribosylamino)pyrimidin-4(3H)-one => 2,5-Diamino-6-(5-phospho-D-ribitylamino)pyrimidin-4(3H)-one. 2,5-Diamino-6-(5-phospho-D-ribosylamino)pyrimidin-4(3H)-one + NADH + H+ <=> 2,5-Diamino-6-(5-phospho-D-ribitylamino)pyrimidin-4(3H)-one + NAD+ (R09375, EC 1.1.1.302). Catalysed by 2,5-diamino-6-(ribosylamino)-4(3H)-pyrimidinone 5'-phosphate reductase: PAE2985. Alternatively: 2,5-Diamino-6-(5-phospho-D-ribosylamino)pyrimidin-4(3H)-one + NADPH + H+ <=> 2,5-Diamino-6-(5-phospho-D-ribitylamino)pyrimidin-4(3H)-one + NADP+ (R09376, EC 1.1.1.302). Catalysed by 2,5-diamino-6-(ribosylamino)-4(3H)-pyrimidinone 5'-phosphate reductase: PAE2985.
3. 2,5-Diamino-6-(5-phospho-D-ribitylamino)pyrimidin-4(3H)-one => 5-Amino-6-(5'-phospho-D-ribitylamino)uracil. Reaction R09377. No gene is listed for this step.
4. 5-Amino-6-(5'-phospho-D-ribitylamino)uracil => 5-Amino-6-(1-D-ribitylamino)uracil. Reaction R07280. No gene is listed for this step.
5. New starting compound: D-Ribulose 5-phosphate => L-3,4-Dihydroxybutan-2-one 4-phosphate. D-Ribulose 5-phosphate <=> L-3,4-Dihydroxybutan-2-one 4-phosphate + Formate (R07281, EC 4.1.99.12). Catalysed by 3,4-dihydroxy 2-butanone 4-phosphate synthase: PAE2986.
6. 5-Amino-6-(1-D-ribitylamino)uracil + L-3,4-Dihydroxybutan-2-one 4-phosphate => 6,7-Dimethyl-8-(D-ribityl)lumazine. 5-Amino-6-(1-D-ribitylamino)uracil + L-3,4-Dihydroxybutan-2-one 4-phosphate <=> 6,7-Dimethyl-8-(D-ribityl)lumazine + 2 H2O + Orthophosphate (R04457, EC 2.5.1.78). Catalysed by 6,7-dimethyl-8-ribityllumazine synthase: PAE3296.
7. 6,7-Dimethyl-8-(D-ribityl)lumazine => Riboflavin. 2 6,7-Dimethyl-8-(D-ribityl)lumazine <=> Riboflavin + 5-Amino-6-(1-D-ribitylamino)uracil (R00066, EC 2.5.1.9). Catalysed by riboflavin synthase: PAE2021.
8. Riboflavin => FMN. Reaction R00549. No gene is listed for this step.
9. FMN => FAD. Reaction R00161. No gene is listed for this step.

C1-unit interconversion, prokaryotes (module M00140, partly present)
1. Tetrahydrofolate => 5,10-Methylenetetrahydrofolate. 5,10-Methylenetetrahydrofolate + Glycine + H2O <=> Tetrahydrofolate + L-Serine (R00945, EC 2.1.2.1). Catalysed by glycine hydroxymethyltransferase: PAE0798.
2. 5,10-Methylenetetrahydrofolate <=> 5,10-Methenyltetrahydrofolate. 5,10-Methylenetetrahydrofolate + NADP+ <=> 5,10-Methenyltetrahydrofolate + NADPH (R01220, EC 1.5.1.5). Catalysed by methylenetetrahydrofolate dehydrogenase (NADP+) / methenyltetrahydrofolate cyclohydrolase: PAE0220.
3. 5,10-Methenyltetrahydrofolate <=> 10-Formyltetrahydrofolate. 5,10-Methenyltetrahydrofolate + H2O <=> 10-Formyltetrahydrofolate + H+ (R01655, EC 3.5.4.9). Catalysed by methylenetetrahydrofolate dehydrogenase (NADP+) / methenyltetrahydrofolate cyclohydrolase: PAE0220.
4. 10-Formyltetrahydrofolate => Tetrahydrofolate. Reaction R00943. No gene is listed for this step.

NAD biosynthesis, aspartate => quinolinate => NAD (module M00115, partly present)
1. L-Aspartate => Iminoaspartate. Reaction R00481 or R07410 or R07407. No gene is listed for this step.
2. Iminoaspartate => Quinolinate. Quinolinate + 2 H2O + Orthophosphate <=> Iminoaspartate + Glycerone phosphate (R04292, EC 2.5.1.72). Catalysed by quinolinate synthase: PAE3115.
3. Quinolinate => Nicotinate D-ribonucleotide. Nicotinate D-ribonucleotide + Diphosphate + CO2 <=> Quinolinate + 5-Phospho-alpha-D-ribose 1-diphosphate (R03348, EC 2.4.2.19). Catalysed by nicotinate-nucleotide pyrophosphorylase (carboxylating): PAE3114.
4. Nicotinate D-ribonucleotide => Deamino-NAD+. Reaction R03005. No gene is listed for this step.
5. Deamino-NAD+ => NAD+. ATP + Deamino-NAD+ + Ammonia <=> AMP + Diphosphate + NAD+ (R00189, EC 6.3.1.5). Catalysed by NAD+ synthase: PAE1219.

Menaquinone biosynthesis, modified futalosine pathway (module M00931, partly present)
1. Chorismate => 3-[(1-Carboxyvinyl)oxy]benzoate. Reaction R10666. No gene is listed for this step.
2. 3-[(1-Carboxyvinyl)oxy]benzoate => 6-Amino-6-deoxyfutalosine. S-Adenosyl-L-methionine + 3-[(1-Carboxyvinyl)oxy]benzoate + H2O <=> 6-Amino-6-deoxyfutalosine + L-Methionine + HCO3- (R10667, EC 2.5.1.120). Catalysed by aminodeoxyfutalosine synthase: PAE1163.
3. 6-Amino-6-deoxyfutalosine => Dehypoxanthine futalosine. Reaction R10668. No gene is listed for this step.
4. Dehypoxanthine futalosine => Cyclic dehypoxanthine futalosine. Dehypoxanthine futalosine + S-Adenosyl-L-methionine <=> Cyclic dehypoxanthine futalosine + 5'-Deoxyadenosine + L-Methionine (R08588, EC 1.21.98.1). Catalysed by cyclic dehypoxanthinyl futalosine synthase: PAE1164.
5. Cyclic dehypoxanthine futalosine => 1,4-Dihydroxy-6-naphthoate. Cyclic dehypoxanthine futalosine <=> 1,4-Dihydroxy-6-naphthoate + Glycerone (R08589, EC 4.1.99.29). Catalysed by 5,8-dihydroxy-2-naphthoate synthase: PAE1369.

Heme biosynthesis, archaea, siroheme => heme (module M00847, partly present)
1. Siroheme => 12,18-Didecarboxysiroheme. Reaction R12000. No gene is listed for this step.
2. 12,18-Didecarboxysiroheme <=> Fe-coproporphyrin III (R12001). Catalysed by Fe-coproporphyrin III synthase: PAE0579.
3. Fe-coproporphyrin III => Heme. Fe-coproporphyrin III + 2 S-Adenosyl-L-methionine <=> Heme + 2 CO2 + 2 5'-Deoxyadenosine + 2 L-Methionine (R12002, EC 1.3.98.6). Catalysed by AdoMet-dependent heme synthase: PAE0596.

Further reactions
L-Glutamate => L-Glutamyl-tRNA(Glu). tRNA(Glu) + L-Glutamate + ATP <=> L-Glutamyl-tRNA(Glu) + Diphosphate + AMP (R05578, EC 6.1.1.17). Catalysed by glutamyl-tRNA synthetase: PAE2969.
3-Ketoglutaryl-[acp] methyl ester => 3-Hydroxyglutaryl-[acp] methyl ester. 3-Ketoglutaryl-[acp] methyl ester + NADPH + H+ <=> 3-Hydroxyglutaryl-[acp] methyl ester + NADP+ (R10116, EC 1.1.1.100). Catalysed by 3-oxoacyl-[acyl-carrier protein] reductase: PAE0797, PAE2089, PAE2832.
3-Ketopimeloyl-[acp] methyl ester => 3-Hydroxypimeloyl-[acp] methyl ester. 3-Ketopimeloyl-[acp] methyl ester + NADPH + H+ <=> 3-Hydroxypimeloyl-[acp] methyl ester + NADP+ (R10120, EC 1.1.1.100). Catalysed by 3-oxoacyl-[acyl-carrier protein] reductase: PAE0797, PAE2089, PAE2832.
Adenylyl-[sulfur-carrier protein] => Thiocarboxy-[sulfur-carrier protein]. [Enzyme]-S-sulfanylcysteine + Adenylyl-[sulfur-carrier protein] + Reduced acceptor <=> AMP + Thiocarboxy-[sulfur-carrier protein] + [Enzyme]-cysteine + Acceptor (R07461, EC 2.8.1.4). Catalysed by tRNA uracil 4-sulfurtransferase: PAE3421.
Demethylmenaquinol => Menaquinol. Demethylmenaquinol + S-Adenosyl-L-methionine <=> Menaquinol + S-Adenosyl-L-homocysteine (R09736, EC 2.1.1.163). Catalysed by demethylmenaquinone methyltransferase / 2-methoxy-6-polyprenyl-1,4-benzoquinol methylase: PAE2338.
4-Hydroxybenzoate + all-trans-Polyprenyl diphosphate => 4-Hydroxy-3-polyprenylbenzoate. all-trans-Polyprenyl diphosphate + 4-Hydroxybenzoate <=> 4-Hydroxy-3-polyprenylbenzoate + Diphosphate (R05000, EC 2.5.1.39). Catalysed by 4-hydroxybenzoate polyprenyltransferase: PAE2375.
4-Hydroxy-3-polyprenylbenzoate => 2-Polyprenylphenol. 2-Polyprenylphenol + CO2 <=> 4-Hydroxy-3-polyprenylbenzoate (R04985, EC 4.1.1.98). Catalysed by 4-hydroxy-3-polyprenylbenzoate decarboxylase: PAE1844; flavin prenyltransferase: PAE1481.
2-Methoxy-6-all-trans-polyprenyl-1,4-benzoquinol => 5-Methoxy-2-methyl-3-(all-trans-polyprenyl)benzene-1,4-diol. S-Adenosyl-L-methionine + 2-Methoxy-6-all-trans-polyprenyl-1,4-benzoquinol <=> S-Adenosyl-L-homocysteine + 5-Methoxy-2-methyl-3-(all-trans-polyprenyl)benzene-1,4-diol (R09737, EC 2.1.1.201). Catalysed by demethylmenaquinone methyltransferase / 2-methoxy-6-polyprenyl-1,4-benzoquinol methylase: PAE2338.
Cob(II)yrinate a,c diamide => Adenosyl cobyrinate a,c diamide. 2 ATP + 2 Cob(II)yrinate a,c diamide + [Reduced NADPH---hemoprotein reductase] <=> 2 Triphosphate + 2 Adenosyl cobyrinate a,c diamide + [Oxidized NADPH---hemoprotein reductase] (R12184, EC 2.5.1.17). Catalysed by cob(I)alamin adenosyltransferase: PAE0370.
Adenosyl cobyrinate hexaamide => Adenosyl cobinamide. ATP + Adenosyl cobyrinate hexaamide + (R)-1-Aminopropan-2-ol <=> ADP + Orthophosphate + Adenosyl cobinamide (R07302, EC 6.3.1.10). Catalysed by adenosylcobinamide-phosphate synthase: PAE0381.
Adenosyl cobyrinate hexaamide => Adenosyl cobinamide phosphate. Adenosyl cobyrinate hexaamide + D-1-Aminopropan-2-ol O-phosphate + ATP <=> Adenosyl cobinamide phosphate + ADP + Orthophosphate (R06529, EC 6.3.1.10). Catalysed by adenosylcobinamide-phosphate synthase: PAE0381.
Adenosine-GDP-cobinamide + alpha-Ribazole => Cobamide coenzyme. Cobamide coenzyme + GMP <=> Adenosine-GDP-cobinamide + alpha-Ribazole (R05223, EC 2.7.8.26). Catalysed by adenosylcobinamide-GDP ribazoletransferase: PAE0379.
D-Mannose 1-phosphate => GDP-mannose. GTP + D-Mannose 1-phosphate <=> Diphosphate + GDP-mannose (R00885, EC 2.7.7.13). Catalysed by mannose-1-phosphate guanylyltransferase: PAE0837, PAE3554.
6-(Hydroxymethyl)-7,8-dihydropterin => Dihydropteroate. 6-(Hydroxymethyl)-7,8-dihydropterin + 4-Aminobenzoate <=> Dihydropteroate + H2O (R03066, EC 2.5.1.15). Catalysed by dihydropteroate synthase: PAE2937.
6-Hydroxymethyl-7,8-dihydropterin diphosphate => Dihydropteroate. 6-Hydroxymethyl-7,8-dihydropterin diphosphate + 4-Aminobenzoate <=> Diphosphate + Dihydropteroate (R03067, EC 2.5.1.15). Catalysed by dihydropteroate synthase: PAE2937.
L-Valine <=> 3-Methyl-2-oxobutanoic acid. L-Valine + 2-Oxoglutarate <=> 3-Methyl-2-oxobutanoic acid + L-Glutamate (R01214, EC 2.6.1.42). Catalysed by branched-chain amino acid aminotransferase: PAE3297.
3-Aminopropanal => beta-Alanine. 3-Aminopropanal + NAD+ + H2O <=> beta-Alanine + NADH + H+ (R00904, EC 1.2.1.3). Catalysed by aldehyde dehydrogenase (NAD+): PAE2480.
D-Ribose 5-phosphate + D-Glyceraldehyde 3-phosphate + L-Glutamine => Pyridoxal phosphate. D-Ribose 5-phosphate + D-Glyceraldehyde 3-phosphate + L-Glutamine <=> Pyridoxal phosphate + L-Glutamate + 3 H2O + Orthophosphate (R10089, EC 4.3.3.6). Catalysed by pyridoxal 5'-phosphate synthase pdxS subunit: PAE2819; pyridoxal 5'-phosphate synthase pdxT subunit: PAE2820.
GTP => 7,8-Dihydroneopterin 3'-triphosphate. GTP + H2O <=> 7,8-Dihydroneopterin 3'-triphosphate + Formate (R00424, EC 3.5.4.16). Catalysed by GTP cyclohydrolase IA: PAE1588.
4-Methyl-5-(2-phosphooxyethyl)thiazole + 4-Amino-5-hydroxymethyl-2-methylpyrimidine diphosphate => Thiamin monophosphate. 4-Amino-5-hydroxymethyl-2-methylpyrimidine diphosphate + 4-Methyl-5-(2-phosphooxyethyl)thiazole <=> Diphosphate + Thiamin monophosphate (R03223, EC 2.5.1.3). Catalysed by hydroxymethylpyrimidine kinase / phosphomethylpyrimidine kinase / thiamine-phosphate diphosphorylase: PAE2535.
NAD+ => NADP+. ATP + NAD+ <=> ADP + NADP+ (R00104, EC 2.7.1.23). Catalysed by NAD+ kinase: PAE0624, PAE3116.
6-Hydroxymethyl-7,8-dihydropterin diphosphate => N-[(7,8-Dihydropterin-6-yl)methyl]-4-(beta-D-ribofuranosyl)aniline 5'-phosphate. 6-Hydroxymethyl-7,8-dihydropterin diphosphate + 4-(beta-D-Ribofuranosyl)aniline 5'-phosphate <=> N-[(7,8-Dihydropterin-6-yl)methyl]-4-(beta-D-ribofuranosyl)aniline 5'-phosphate + Diphosphate (R10339, EC 2.5.1.105). Catalysed by 7,8-dihydropterin-6-yl-methyl-4-(beta-D-ribofuranosyl)aminobenzene 5'-phosphate synthase: PAE1703.
Thiamine => 5-(2-Hydroxyethyl)-4-methylthiazole + 4-Amino-5-hydroxymethyl-2-methylpyrimidine. Thiamine + H2O <=> 4-Amino-5-hydroxymethyl-2-methylpyrimidine + 5-(2-Hydroxyethyl)-4-methylthiazole + H+ (R02133, EC 3.5.99.2). Catalysed by thiaminase (transcriptional activator TenA): PAE0170.
4-Amino-5-hydroxymethyl-2-methylpyrimidine => 4-Amino-2-methyl-5-(phosphooxymethyl)pyrimidine. ATP + 4-Amino-5-hydroxymethyl-2-methylpyrimidine <=> ADP + 4-Amino-2-methyl-5-(phosphooxymethyl)pyrimidine (R03471, EC 2.7.1.49). Catalysed by hydroxymethylpyrimidine kinase / phosphomethylpyrimidine kinase / thiamine-phosphate diphosphorylase: PAE2535.
Enzyme N6-(dihydrolipoyl)lysine <=> Enzyme N6-(lipoyl)lysine. Enzyme N6-(dihydrolipoyl)lysine + NAD+ <=> Enzyme N6-(lipoyl)lysine + NADH + H+ (R07618, EC 1.8.1.4). Catalysed by dihydrolipoyl dehydrogenase: PAE2649.
L-Methionine => S-Adenosyl-L-methionine. Orthophosphate + Diphosphate + S-Adenosyl-L-methionine <=> ATP + L-Methionine + H2O (R00177, EC 2.5.1.6). Catalysed by S-adenosylmethionine synthetase: PAE0677.
Nicotinate => Nicotinate D-ribonucleotide. Nicotinate D-ribonucleotide + Diphosphate + ADP + Orthophosphate <=> Nicotinate + 5-Phospho-alpha-D-ribose 1-diphosphate + ATP + H2O + H+ (R01724, EC 6.3.4.21). Catalysed by nicotinate phosphoribosyltransferase: PAE2990.
Cob(I)alamin => Cobamide coenzyme. ATP + Cob(I)alamin <=> Triphosphate + Cobamide coenzyme (R01492, EC 2.5.1.17). Catalysed by cob(I)alamin adenosyltransferase: PAE0370.

Modules complete in this genome
Adenine ribonucleotide biosynthesis, IMP => ADP,ATP (M00049)
De novo pyrimidine biosynthesis, glutamine (+ PRPP) => UMP (M00051)
Pyrimidine ribonucleotide biosynthesis, UMP => UDP/UTP,CDP/CTP (M00052)
Lipoic acid biosynthesis, plants and bacteria, octanoyl-ACP => dihydrolipoyl-E2/H (M00881)
Molybdenum cofactor biosynthesis, GTP => molybdenum cofactor (M00880)
Coenzyme A biosynthesis, archaea, 2-oxoisovalerate => 4-phosphopantoate => CoA (M00914)
Pyridoxal phosphate biosynthesis, R5P + glyceraldehyde-3P + glutamine => pyridoxal-P (M00916)
Thiamine biosynthesis, archaea, AIR (+ NAD+) => TMP/TPP (M00896)
